One subsystem of AGORA2 Clostridioides difficile CD37, a genome-scale metabolic model of Clostridioides difficile CD37, version 2.01: 14 reactions and 16 genes.

reaction | equation | compartment | EC | gene rule | PMID
Formate Dehydrogenase | Formate + NAD+ → CO2 + NADH | cytosol | 1.2.1.2 | MUI_RS0100170 | -
Formamide hydro-lyase | Formamide ⇌ hydrogen cyanide + H2O | cytosol | - | MUI_RS0108615 or MUI_RS0108935 or MUI_RS0108930 | -
lacaldehyde reductase (S-propane-1,2-diol forming) | H+ + (S)-lactaldehyde + NADH ⇌ (S)-propane-1,2-diol + NAD+ | cytosol | 1.1.1.77 | WP_003439845.1 or WP_003439845.1 | -
Phosphoglycolate Phosphatase | 2-phosphonatoglycolate(3-) + H2O → glycolate + phosphate | cytosol | 3.1.3.18 | WP_016729144.1 or MUI_RS0111450 | -
Glycolate oxidase | glycolate + O2 → glyoxylate + Hydrogen peroxide | cytosol | 1.1.3.15 | MUI_RS0117440 and unknown gene | -
Glyoxylate Oxidase | glyoxylate + H2O + NAD+ → 2 H+ + NADH + oxalate(2-) | cytosol | - | WP_016729097.1 or MUI_RS0110570 | -
Glyoxylate:NADP+ oxidoreductase (CoA-oxalylating) | CoA + glyoxylate + NADP+ ⇌ NADPH + oxalyl-CoA | cytosol | - | WP_016729106.1 | -
Glycolate oxidase | glycolate + Ubiquinone-8 → glyoxylate + Ubiquinol-8 | cytosol | 1.1.3.15 | unknown genes and MUI_RS0117440 | -
Glycolate oxidase | glycolate + Menaquinone 8 → glyoxylate + Menaquinol 8 | cytosol | 1.1.3.15 | unknown genes and MUI_RS0117440 | -
Glycolate oxidase | 2-Demethylmenaquinone 8 + glycolate → 2-Demethylmenaquinol 8 + glyoxylate | cytosol | 1.1.3.15 | MUI_RS0117440 and unknown genes | -
L(+)-tartrate dehydratase | L-tartrate → H2O + Oxaloacetate | cytosol | 4.2.1.32 | MUI_RS0104315 or MUI_RS0104320 | -
tartronate semialdehyde reductase irreversible | 2-Hydroxy-3-oxopropanoate + H+ + NADH → D-glycerate + NAD+ | cytosol | - | (MUI_RS0108305 or WP_016728938.1) or (WP_016728938.1 or MUI_RS0108305) | -
Glycerate Kinase | ATP + D-glycerate → D-Glycerate 2-phosphate + ADP + H+ | cytosol | 2.7.1.165, 2.7.1.31 | MUI_RS0118770 | -
tartronate semialdehyde reductase, NADP | 2-Hydroxy-3-oxopropanoate + H+ + NADPH ⇌ D-glycerate + NADP+ | cytosol | 1.1.1.60 | (WP_016728938.1 or MUI_RS0108305) or (MUI_RS0108305 or WP_016728938.1) | -

Subsystem: Glyoxylate and dicarboxylate metabolism